Pathway: Histidine metabolism - Streptacidiphilus sp. PB12-B1b
KEGG pathway stpz00340
Organism: Streptacidiphilus sp. PB12-B1b (Prokaryotes > Bacteria > Actinomycetota > Kitasatosporales)
Genes are placed on KEGG's reference pathway by orthology. The organism may not use every step.
Only part of this genome's gene assignments is listed here.
Class: Metabolism > Amino acid metabolism

[Reactions]
Phosphoribosyl-AMP => 5-(5-Phospho-D-ribosylaminoformimino)-1-(5-phosphoribosyl)-imidazole-4-carboxamide. Phosphoribosyl-AMP + H2O <=> 5-(5-Phospho-D-ribosylaminoformimino)-1-(5-phosphoribosyl)-imidazole-4-carboxamide (R04037, EC 3.5.4.19). Catalysed by phosphoribosyl-AMP cyclohydrolase: hisI (GXW83_09520).
L-Histidinol => L-Histidinal. L-Histidinol + NAD+ <=> L-Histidinal + NADH + H+ (R03012, EC 1.1.1.23). Catalysed by histidinol dehydrogenase: hisD (GXW83_09475).
L-Histidinal => L-Histidine. L-Histidinal + H2O + NAD+ <=> L-Histidine + NADH + H+ (R01163, EC 1.1.1.23). Catalysed by histidinol dehydrogenase: hisD.
L-Glutamate + L-Cysteine => gamma-L-Glutamyl-L-cysteine. ATP + L-Glutamate + L-Cysteine <=> ADP + Orthophosphate + gamma-L-Glutamyl-L-cysteine (R00894, EC 6.3.2.2). Catalysed by glutamate---cysteine ligase: egtA (GXW83_18855).
